Steroid hormone biosynthesis in Neisseria sicca
Subsystem of 490.6 (emmamglass/PATHGENN), a genome-scale metabolic model of Neisseria sicca. It holds 9 reactions and 2 genes.
The model file names no subsystems; reactions are grouped by the subsystem or pathway that their identifiers have in BiGG, VMH, KEGG or MetaCyc, so a group may be only a fragment of its pathway.
Gene identifiers with a prefix, such as btei:WS51_10405, appear to be sequence matches in KEGG and can belong to other species.

1. 11-Deoxycortisol delta5-delat4-isomerase, EC 1.1.1.145, 5.3.3.1
   Cortodoxone + NADH + H+ ⇌ 17alpha,21-Dihydroxypregnenolone + NAD  (cytosol)
   Genes: btei:WS51_10405

2. 3Beta-Hydroxyandrost-5-En-17-One:Nad+ 3-Oxidoreductase/Delta5-Delta-4 Isomerase, EC 1.1.1.145, 5.3.3.1
   DHA + NAD ⇌ Androstenedione + NADH + H+  (cytosol)
   Genes: btei:WS51_10405

3. Testosterone delta5-delat4-isomerase, EC 1.1.1.145, 5.3.3.1
   Testosterone + NADH + H+ ⇌ Androstenediol + NAD  (cytosol)
   Genes: btei:WS51_10405

4. 16alpha-Hydroxyandrost-4-ene-3,17-dione delta5-delat4-isomerase, EC 1.1.1.145, 5.3.3.1
   4-Androsten-16alpha-ol-3,17-dione + NADH + H+ ⇌ 16alpha-Hydroxydehydroepiandrosterone + NAD  (cytosol)
   Genes: btei:WS51_10405

5. Pregnenolone:NAD+ 3-oxidoreductase, EC 1.1.1.145, 5.3.3.1
   Pregnenolone + NAD ⇌ Progesterone + NADH + H+  (cytosol)
   Genes: btei:WS51_10405

6. Cortisol delta5-delat4-isomerase, EC 1.1.1.145, 5.3.3.1
   Cortisol + NADH + H+ ⇌ 11beta,17alpha,21-Trihydroxypregnenolone + NAD  (cytosol)
   Genes: btei:WS51_10405

7. 21-Hydroxypregnenolone:NAD+ 3-oxidoreductase, EC 1.1.1.145, 5.3.3.1
   21-Hydroxypregnenolone + NAD ⇌ DOC + NADH + H+  (cytosol)
   Genes: btei:WS51_10405

8. 17alpha-Hydroxypregnenolone:NAD+ 3-oxidoreductase, EC 1.1.1.145, 5.3.3.1
   17alpha-Hydroxypregnenolone + NAD ⇌ 17alpha-Hydroxyprogesterone + NADH + H+  (cytosol)
   Genes: btei:WS51_10405

9. Estrone 3-sulfate sulfohydrolase, EC 3.1.6.1, 3.1.6.2
   Estrone 3-sulfate + H2O → Estrone + Sulfate + H+  (cytosol)
   Genes: vir:X953_15095

Genes: btei:WS51_10405, vir:X953_15095